One subsystem of Ectocarpus_Saccharina_orthofinder (natJimenez/eukaryo_methods), a genome-scale metabolic model of an organism or community that the file does not name: 4 reactions and 11 genes.

- H2O + a 1-phosphatidyl-1D-myo-inositol 4,5-bisphosphate -> H+ + D-myo-inositol (1,4,5)-trisphosphate + a 1,2-diacyl-sn-glycerol in the cytosol. phosphatidylinositol 4,5-bisphosphate lipase C, encoded by (CBN76512.1) or (CBN76513.1).
- a phosphatidylcholine + H2O -> a 2-acyl 1-lyso-phosphatidylcholine + a fatty acid + H+ in the cytosol. phosphatidylcholine 1-acylhydrolase, encoded by (CBN75717.1) or (CBJ25464.1) or (CBN77733.1).
- a phosphatidylcholine + H2O -> a 1-acyl-sn-glycero-3-phosphocholine + a fatty acid + H+ in the cytosol. phospholipase A2, encoded by (CBJ25464.1) or (CBN79130.1) or (CBN76643.1) or (CBN79068.1) or (CBN77084.1) or (CBJ26656.1) or (CBN75175.1).
- a phosphatidylcholine + H2O -> a 1,2-diacyl-sn-glycerol + phosphocholine + H+ in the cytosol. phospholipase C, encoded by (CBN76512.1) or (CBN76513.1).

Subsystem: phospholipases